One subsystem of Lactobacillus acidophilus 30SC (Tjmoutinho/Lactobacillus), a genome-scale metabolic model of Lactobacillus acidophilus 30SC: 3 reactions and 5 genes.
The model file names no subsystems; reactions are grouped by the subsystem or pathway that their identifiers have in BiGG, VMH, KEGG or MetaCyc, so a group may be only a fragment of its pathway.

1. ATP:glycerol 3-phosphotransferase, EC 2.7.1.30
   ATP + Glycerol ⇌ ADP + H+ + Glycerol-3-phosphate  (cytosol)
   Genes: 891391_._3_._peg_._2005

2. Glycerol:NAD+ oxidoreductase, EC 1.1.1.-, 1.1.1.1, 1.1.1.21
   NAD + Glycerol ⇌ NADH + H+ + D-Glyceraldehyde  (cytosol)
   Genes: 891391_._3_._peg_._1157 or 891391_._3_._peg_._470 or 891391_._3_._peg_._863

3. Digalactosyl-diacylglycerol galactohydrolase, EC 3.2.1.22
   H2O + DGDG ⇌ Galactose + MGDG  (cytosol)
   Genes: 891391_._3_._peg_._1807

Genes: 891391_._3_._peg_._2005, 891391_._3_._peg_._1157, 891391_._3_._peg_._470, 891391_._3_._peg_._863, 891391_._3_._peg_._1807

Subsystem: Glycerolipid metabolism